Porphyrin and chlorophyll metabolism in Paenibacillus mucilaginosus 3016
Subsystem of KBase model GCF_000250655.1, a genome-scale metabolic model of Paenibacillus mucilaginosus 3016. It holds 32 reactions and 29 genes.
The model file names no subsystems; reactions are grouped by the subsystem or pathway that their identifiers have in BiGG, VMH, KEGG or MetaCyc, so a group may be only a fragment of its pathway.

1. Uroporphyrinogen I carboxy-lyase (rxn03384_c0), EC 4.1.1.37
   4 H+ + UroporphyrinogenI <=> 4 CO2 + CoproporphyrinogenI  (cytosol)
   Genes: PM3016_RS29600

2. S-Adenosyl-L-methionine:precorrin-4 C20-methyltransferase (rxn02775_c0), EC 2.1.1.130
   S-Adenosyl-L-methionine + Precorrin 2 <=> S-Adenosyl-homocysteine + H+ + Precorrin 3A  (cytosol)
   Genes: PM3016_RS31530

3. cobalt-precorrin-4 methyltransferase (rxn04048_c0), EC 2.1.1.133
   S-Adenosyl-L-methionine + Cobalt-precorrin 4 <=> S-Adenosyl-homocysteine + H+ + Cobalt-precorrin 5  (cytosol)
   Genes: PM3016_RS31525

4. S-adenosyl-L-methionine:precorrin-4 C11 methyltransferase (rxn03514_c0), EC 2.1.1.133
   S-Adenosyl-L-methionine + Precorrin 4 <=> S-Adenosyl-homocysteine + H+ + Precorrin 5  (cytosol)
   Genes: PM3016_RS31525

5. S-Adenosyl-L-methionine:precorrin-3B C17-methyltransferase (rxn03513_c0), EC 2.1.1.131
   S-Adenosyl-L-methionine + Precorrin 3B <=> S-Adenosyl-homocysteine + 2 H+ + Precorrin 4  (cytosol)
   Genes: PM3016_RS31560

6. precorrin-3B C17-methyltransferase (rxn04047_c0), EC 2.1.1.131
   S-Adenosyl-L-methionine + Cobalt-precorrin 3 <=> S-Adenosyl-homocysteine + Cobalt-precorrin 4  (cytosol)
   Genes: PM3016_RS31560

7. 5-aminolevulinate hydro-lyase (adding 5-aminolevulinate and cyclizing; porphobilinogen-forming) (rxn00029_c0), EC 4.2.1.24
   2 5-Aminolevulinate => 2 H2O + H+ + Porphobilinogen  (cytosol)
   Genes: PM3016_RS29605

8. porphobilinogen:(4-[2-carboxyethyl]-3-[carboxymethyl]pyrrol-2-yl)methyltransferase (hydrolysing) (rxn00060_c0), EC 2.5.1.61, 4.3.1.8
   H2O + 4 Porphobilinogen => 4 NH3 + Hydroxymethylbilane  (cytosol)
   Genes: PM3016_RS29615

9. Hydroxymethylbilane hydro-lyase(cyclizing) (rxn02264_c0), EC 4.2.1.75
   Hydroxymethylbilane <=> H2O + UroporphyrinogenIII  (cytosol)
   Genes: PM3016_RS29610

10. Uroporphyrinogen-III carboxy-lyase (rxn02288_c0), EC 4.1.1.37
   4 H+ + UroporphyrinogenIII <=> 4 CO2 + CoproporphyrinogenIII  (cytosol)
   Genes: PM3016_RS29600

11. Coproporphyrinogen:oxygen oxidoreductase(decarboxylating) (rxn02303_c0), EC 1.3.3.3
   O2 + 2 H+ + CoproporphyrinogenIII <=> 2 H2O + 2 CO2 + ProtoporphyrinogenIX  (cytosol)
   Genes: PM3016_RS27330

12. Protoporphyrinogen-IX:oxygen oxidoreductase (rxn02304_c0), EC 1.3.3.4
   3 O2 + 2 ProtoporphyrinogenIX <=> 6 H2O + 2 Protoporphyrin  (cytosol)
   Genes: PM3016_RS22730 and PM3016_RS22355

13. protoheme ferro-lyase (protoporphyrin-forming) (rxn00224_c0), EC 4.99.1.1
   Protoporphyrin + Fe2+ <=> Heme + 2 H+  (cytosol)
   Genes: PM3016_RS29595

14. protoheme IX farnesyltransferase (rxn08707_c0), EC 2.5.1.-
   H2O + Heme + Farnesyldiphosphate <=> PPi + H+ + hemeO  (cytosol)
   Genes: PM3016_RS05690 and PM3016_RS11920

15. (S)-4-Amino-5-oxopentanoate 4,5-aminomutase (rxn01629_c0), EC 5.4.3.8
   5-Aminolevulinate <=> L-Glutamate1-semialdehyde  (cytosol)
   Genes: PM3016_RS02730 and PM3016_RS29590

16. L-glutamate-semialdehyde: NADP+ oxidoreductase(L-glutamyl-tRNA(Glu)-forming) (rxn06591_c0), EC 1.2.1.70
   NADPH + H+ + L-Glutamyl-tRNA-Glu <=> NADP + L-Glutamate1-semialdehyde + tRNA-Glu  (cytosol)
   Genes: PM3016_RS29630

17. L-Glutamate:tRNA(Glu) ligase (AMP-forming) (rxn06937_c0), EC 6.1.1.17, 6.1.1.24
   ATP + L-Glutamate + tRNA-Glu => PPi + AMP + H+ + L-Glutamyl-tRNA-Glu  (cytosol)
   Genes: PM3016_RS34265

18. adenosylcobyric acid synthase (glutamine-hydrolysing) (rxn03540_c0), EC 6.3.5.10
   4 H2O + 4 ATP + 4 L-Glutamine + Adenosyl cobyrinate diamide <=> 4 ADP + 4 Phosphate + 4 L-Glutamate + 4 H+ + Adenosylcobyric acid  (cytosol)
   Genes: PM3016_RS31345

19. precorrin-8X methylmutase (rxn04052_c0), EC 5.4.1.2, 5.4.99.60
   2 H+ + Cobalt-precorrin 8 <=> Cobyrinate  (cytosol)
   Genes: PM3016_RS31545

20. cob(II)yrinic acid-a,c-diamide:FMN oxidoreductase (rxn11650_c0), EC 1.16.8.1
   FMNH2 + 2 Cob(II)yrinate diamide <=> FMN + 3 H+ + 2 Cob(I)yrinate diamide  (cytosol)
   Genes: PM3016_RS35505

21. Fe(II):oxygen oxidoreductase (rxn00056_c0), EC 1.16.3.1
   O2 + 4 H+ + 4 Fe2+ <=> 2 H2O + 4 fe3  (cytosol)
   Genes: PM3016_RS11610 and PM3016_RS36465 and PM3016_RS33465 and PM3016_RS35605 and PM3016_RS35905

22. Nicotinate-nucleotide:dimethylbenzimidazole phospho-D-ribosyltransferase (rxn02897_c0), EC 2.4.2.21
   Nicotinate ribonucleotide + Dimethylbenzimidazole <=> H+ + Niacin + alpha-Ribazole 5'-phosphate  (cytosol)
   Genes: PM3016_RS31365

23. alpha-ribazole 5-phosphate phosphatase (rxn03150_c0), EC 3.1.3.73
   H2O + alpha-Ribazole 5'-phosphate => Phosphate + alpha-Ribazole  (cytosol)

24. Adenosylcobalamin 5'-phosphate synthase (rxn03538_c0), EC 2.7.8.26
   alpha-Ribazole + Adenosylcobinamide-GDP <=> H+ + GMP + Calomide  (cytosol)
   Genes: PM3016_RS31350

25. Precorrin 8X 11,12-methylmutase (rxn03512_c0), EC 5.4.1.2, 5.4.99.61
   3 H+ + Precorrin 8 <=> Hydrogenobyrinate  (cytosol)
   Genes: PM3016_RS31545

26. S-Adenosyl-L-methionine:uroporphyrin-III C-methyltransferase (rxn02774_c0), EC 1.3.1.76
   NAD + Precorrin 2 => NADH + 2 H+ + Sirohydrochlorin  (cytosol)

27. sirohydrochlorin cobalt-lyase (rxn04045_c0), EC 4.99.1.3
   Co2+ + Sirohydrochlorin <=> 2 H+ + Cobalt-precorrin 2  (cytosol)
   Genes: PM3016_RS31555

28. S-Adenosyl-L-methionine:uroporphyrin-III C-methyltransferase (rxn02056_c0), EC 4.99.1.4
   Sirohydrochlorin + Fe2+ => 2 H+ + Siroheme  (cytosol)

29. ATP:cobinamide Cobeta-adenosyltransferase (rxn05029_c0), EC 2.5.1.17
   ATP + H+ + Cobinamide => Triphosphate + Adenosyl cobinamide  (cytosol)

30. Adenosyl cobinamide kinase (rxn03536_c0), EC 2.7.1.156
   ATP + Adenosyl cobinamide <=> ADP + H+ + Adenosyl cobinamide phosphate  (cytosol)
   Genes: PM3016_RS31360

31. Adenosyl cobinamide phosphate guanyltransferase (rxn03537_c0), EC 2.7.7.62
   GTP + Adenosyl cobinamide phosphate <=> PPi + H+ + Adenosylcobinamide-GDP  (cytosol)
   Genes: PM3016_RS31360

32. rxn04413 (rxn04413_c0), EC 2.7.1.156
   GTP + Adenosyl cobinamide <=> GDP + H+ + Adenosyl cobinamide phosphate  (cytosol)
   Genes: PM3016_RS31360